# Cyanoamino acid metabolism - Burkholderia vietnamiensis LMG 10929
KEGG pathway bve00460
Organism: Burkholderia vietnamiensis LMG 10929 (Prokaryotes > Bacteria > Betaproteobacteria > Burkholderia)
Derived from the reference map by orthology, which does not show that the pathway is active here.
Class: Metabolism > Metabolism of other amino acids

Reactions
- alpha-Aminopropiononitrile => Alanine. alpha-Aminopropiononitrile + 2 H2O <=> Alanine + Ammonia (R03542, EC 3.5.5.1). Catalysed by nitrilase: AK36_140, AK36_5522.
- gamma-Amino-gamma-cyanobutanoate => Glutamate. gamma-Amino-gamma-cyanobutanoate + 2 H2O <=> Glutamate + Ammonia (R01887, EC 3.5.5.1). Catalysed by nitrilase: AK36_140, AK36_5522.
- L-Asparagine => L-Aspartate. L-Asparagine + H2O <=> L-Aspartate + Ammonia (R00485, EC 3.5.1.1). Catalysed by L-asparaginase: AK36_2009; L-asparaginase / beta-aspartyl-peptidase: AK36_4199.
- 3-Cyano-L-alanine => gamma-Glutamyl-beta-cyanoalanine. 3-Cyano-L-alanine + L-Glutamate <=> gamma-Glutamyl-beta-cyanoalanine + H2O (R03970, EC 2.3.2.2). Catalysed by gamma-glutamyltranspeptidase / glutathione hydrolase: ggt (AK36_1023), AK36_1218, ggt (AK36_3621), AK36_3739, ggt (AK36_4169).
- 3-Aminopropiononitrile => gamma-Glutamyl-beta-aminopropiononitrile. 3-Aminopropiononitrile + L-Glutamate <=> gamma-Glutamyl-beta-aminopropiononitrile + H2O (R03971, EC 2.3.2.2). Catalysed by gamma-glutamyltranspeptidase / glutathione hydrolase: ggt, AK36_1218, AK36_3739.
- Dhurrin => (S)-4-Hydroxymandelonitrile. Dhurrin + H2O <=> (S)-4-Hydroxymandelonitrile + beta-D-Glucose (R10035, EC 3.2.1.21). Catalysed by beta-glucosidase: AK36_4153.
- Glycine <=> L-Serine. 5,10-Methylenetetrahydrofolate + Glycine + H2O <=> Tetrahydrofolate + L-Serine (R00945, EC 2.1.2.1). Catalysed by glycine hydroxymethyltransferase: glyA2 (AK36_3338), AK36_4764, AK36_66.
- Prunasin => Mandelonitrile. Prunasin + H2O <=> Mandelonitrile + D-Glucose (R02558, EC 3.2.1.21). Catalysed by beta-glucosidase: AK36_4153.
- Amygdalin => Prunasin. Prunasin + D-Glucose <=> Amygdalin + H2O (R02985, EC 3.2.1.21). Catalysed by beta-glucosidase: AK36_4153.
- Lotaustralin => (2R)-2-Hydroxy-2-methylbutanenitrile. Lotaustralin + H2O <=> (2R)-2-Hydroxy-2-methylbutanenitrile + beta-D-Glucose (R10039, EC 3.2.1.21). Catalysed by beta-glucosidase: AK36_4153.
- Linamarin => Acetone cyanohydrin. Linamarin + H2O <=> Acetone cyanohydrin + beta-D-Glucose (R10040, EC 3.2.1.21). Catalysed by beta-glucosidase: AK36_4153.
